Metabolic pathways - Stenotrophomonas rhizophila (part 6 of 7)
KEGG pathway srh01100
Organism: Stenotrophomonas rhizophila (Prokaryotes > Bacteria > other Gammaproteobacteria > Stenotrophomonas)
The steps and any description are KEGG's general ones. This genome's genes are matched to them by orthology.

## Further reactions
Dihydrofolate <=> Folate. Dihydrofolate + NAD+ <=> Folate + NADH + H+ (R02235, EC 1.5.1.3). Catalysed by dihydrofolate reductase: BAY15_0851.
Folate <=> Tetrahydrofolate. Tetrahydrofolate + 2 NAD+ <=> Folate + 2 NADH + 2 H+ (R00937, EC 1.5.1.3). Catalysed by dihydrofolate reductase: BAY15_0851.
Tetrahydrofolate <=> 10-Formyltetrahydrofolate. 10-Formyltetrahydrofolate + H2O <=> Formate + Tetrahydrofolate (R00944, EC 3.5.1.10). Catalysed by formyltetrahydrofolate deformylase: BAY15_0345.
Folinic acid <=> 5,10-Methenyltetrahydrofolate. ATP + Folinic acid + H+ <=> ADP + Orthophosphate + 5,10-Methenyltetrahydrofolate (R02301, EC 6.3.3.2). Catalysed by 5-formyltetrahydrofolate cyclo-ligase: BAY15_3027.
Tetrahydrofolate <=> 10-Formyltetrahydrofolate. L-Methionyl-tRNA + 10-Formyltetrahydrofolate <=> Tetrahydrofolate + N-Formylmethionyl-tRNA (R03940, EC 2.1.2.9). Catalysed by methionyl-tRNA formyltransferase: BAY15_3332.
Tetrahydrofolate <=> 5,10-Methenyltetrahydrofolate. 5'-Phosphoribosylglycinamide + 5,10-Methenyltetrahydrofolate + H2O <=> 5'-Phosphoribosyl-N-formylglycinamide + Tetrahydrofolate (R04326, EC 2.1.2.2). Catalysed by phosphoribosylglycinamide formyltransferase 1: BAY15_1120.
Folate <=> Tetrahydrofolate. Tetrahydrofolate + 2 NADP+ <=> Folate + 2 NADPH + 2 H+ (R00940, EC 1.5.1.3). Catalysed by dihydrofolate reductase: BAY15_0851.
Dihydrofolate <=> Folate. Dihydrofolate + NADP+ <=> Folate + NADPH + H+ (R02236, EC 1.5.1.3). Catalysed by dihydrofolate reductase: BAY15_0851.
L-Methionine <=> Methanethiol. O-Acetyl-L-homoserine + Methanethiol <=> L-Methionine + Acetate (R00651, EC 2.5.1.49). Catalysed by O-acetylhomoserine (thiol)-lyase: BAY15_2895.
Thiosulfate <=> Sulfite. Thiosulfate + Cyanide ion <=> Sulfite + Thiocyanate (R01931, EC 2.8.1.1). Catalysed by thiosulfate/3-mercaptopyruvate sulfurtransferase: BAY15_1442.
P1,P4-Bis(5'-adenosyl)tetraphosphate <=> ADP. P1,P4-Bis(5'-adenosyl)tetraphosphate + H2O <=> 2 ADP (R00125, EC 3.6.1.41). Catalysed by bis(5'-nucleosyl)-tetraphosphatase (symmetrical): BAY15_0852.
AMP <=> Adenine. AMP + H2O <=> Adenine + D-Ribose 5-phosphate (R00182, EC 3.2.2.4). Catalysed by pyrimidine/purine-5'-nucleotide nucleosidase: BAY15_1492.
AMP <=> Adenosine. ATP + Adenosine <=> ADP + AMP (R00185, EC 2.7.1.20). Catalysed by adenosine kinase: BAY15_3207.
Adenosine <=> Adenine. Adenosine + Orthophosphate <=> Adenine + alpha-D-Ribose 1-phosphate (R01561, EC 2.4.2.1). Catalysed by purine-nucleoside/S-methyl-5'-thioadenosine phosphorylase / adenosine deaminase: BAY15_2910.
AMP <=> Adenine. AMP + Diphosphate <=> Adenine + 5-Phospho-alpha-D-ribose 1-diphosphate (R00190, EC 2.4.2.7). Catalysed by adenine phosphoribosyltransferase: BAY15_1679.
ATP <=> AMP. ATP + H2O <=> AMP + Diphosphate (R00087, EC 3.6.1.9). Catalysed by nucleoside triphosphate diphosphatase: BAY15_2830.
dATP <=> dADP. dATP + Pyruvate <=> dADP + Phosphoenolpyruvate (R01138, EC 2.7.1.40). Catalysed by pyruvate kinase: BAY15_2971.
dADP <=> dAMP. ATP + dAMP <=> ADP + dADP (R01547, EC 2.7.4.3). Catalysed by adenylate kinase: BAY15_3046.
dAMP <=> Deoxyadenosine. dAMP + H2O <=> Deoxyadenosine + Orthophosphate (R02088, EC 3.1.3.5). Catalysed by 5'-nucleotidase: BAY15_2350; 5'/3'-nucleotidase: BAY15_1543.
L-Methionine <=> L-Methionine S-oxide. L-Methionine + Thioredoxin disulfide + H2O <=> L-Methionine S-oxide + Thioredoxin (R02025, EC 1.8.4.14). Catalysed by L-methionine (R)-S-oxide reductase: BAY15_0673.
Cob(I)yrinate a,c diamide <=> Adenosyl cobyrinate a,c diamide. Cob(I)yrinate a,c diamide + ATP <=> Adenosyl cobyrinate a,c diamide + Triphosphate (R05220, EC 2.5.1.17). Catalysed by cob(I)alamin adenosyltransferase: BAY15_0859.
1-(5'-Phosphoribosyl)-5-amino-4-imidazolecarboxamide <=> 5-Amino-4-imidazolecarboxyamide. 1-(5'-Phosphoribosyl)-5-amino-4-imidazolecarboxamide + Diphosphate <=> 5-Amino-4-imidazolecarboxyamide + 5-Phospho-alpha-D-ribose 1-diphosphate (R04378, EC 2.4.2.7). Catalysed by adenine phosphoribosyltransferase: BAY15_1679.
IMP <=> Hypoxanthine. IMP + Diphosphate <=> Hypoxanthine + 5-Phospho-alpha-D-ribose 1-diphosphate (R01132, EC 2.4.2.8). Catalysed by hypoxanthine phosphoribosyltransferase: BAY15_2728.
Dimethylallyl diphosphate <=> tRNA containing 6-isopentenyladenosine. Dimethylallyl diphosphate + tRNA adenine <=> Diphosphate + tRNA containing 6-isopentenyladenosine (R01122, EC 2.5.1.75). Catalysed by tRNA dimethylallyltransferase: BAY15_1554.
3-Methyl-2-oxobutanoic acid <=> L-Valine. L-Valine + Pyruvate <=> 3-Methyl-2-oxobutanoic acid + L-Alanine (R01215, EC 2.6.1.66). Catalysed by alanine-synthesizing transaminase: BAY15_3107.
3-Methyl-2-oxobutanoic acid <=> L-Valine. L-Valine + H2O + NAD+ <=> 3-Methyl-2-oxobutanoic acid + Ammonia + NADH + H+ (R01434, EC 1.4.1.9). Catalysed by leucine dehydrogenase: BAY15_2714.
3-Methyl-2-oxobutanoic acid <=> [Dihydrolipoyllysine-residue (2-methylpropanoyl)transferase] S-(2-methylpropanoyl)dihydrolipoyllysine. 3-Methyl-2-oxobutanoic acid + Enzyme N6-(lipoyl)lysine <=> [Dihydrolipoyllysine-residue (2-methylpropanoyl)transferase] S-(2-methylpropanoyl)dihydrolipoyllysine + CO2 (R01701, EC 1.2.4.4). Catalysed by 2-oxoisovalerate dehydrogenase E1 component subunit alpha: BAY15_3492; 2-oxoisovalerate dehydrogenase E1 component subunit beta: BAY15_3493; 2-oxoisovalerate dehydrogenase E1 component: BAY15_2385.
2-Oxobutanoate <=> 2-(alpha-Hydroxypropyl)thiamine diphosphate. 2-Oxobutanoate + Thiamin diphosphate <=> 2-(alpha-Hydroxypropyl)thiamine diphosphate + CO2 (R10996, EC 1.2.4.4). Catalysed by 2-oxoisovalerate dehydrogenase E1 component subunit alpha: BAY15_3492; 2-oxoisovalerate dehydrogenase E1 component subunit beta: BAY15_3493; 2-oxoisovalerate dehydrogenase E1 component: BAY15_2385.
2-(alpha-Hydroxypropyl)thiamine diphosphate <=> Enzyme N6-(S-propyldihydrolipoyl)lysine. 2-(alpha-Hydroxypropyl)thiamine diphosphate + Enzyme N6-(lipoyl)lysine <=> Enzyme N6-(S-propyldihydrolipoyl)lysine + Thiamin diphosphate (R10997, EC 1.2.4.4). Catalysed by 2-oxoisovalerate dehydrogenase E1 component subunit alpha: BAY15_3492; 2-oxoisovalerate dehydrogenase E1 component subunit beta: BAY15_3493; 2-oxoisovalerate dehydrogenase E1 component: BAY15_2385.
(S)-3-Methyl-2-oxopentanoic acid <=> L-Isoleucine. L-Isoleucine + NAD+ + H2O <=> (S)-3-Methyl-2-oxopentanoic acid + Ammonia + NADH + H+ (R02196, EC 1.4.1.9). Catalysed by leucine dehydrogenase: BAY15_2714.
(S)-3-Methyl-2-oxopentanoic acid <=> [Dihydrolipoyllysine-residue (2-methylpropanoyl)transferase] S-(2-methylbutanoyl)dihydrolipoyllysine. (S)-3-Methyl-2-oxopentanoic acid + Enzyme N6-(lipoyl)lysine <=> [Dihydrolipoyllysine-residue (2-methylpropanoyl)transferase] S-(2-methylbutanoyl)dihydrolipoyllysine + CO2 (R04225, EC 1.2.4.4). Catalysed by 2-oxoisovalerate dehydrogenase E1 component subunit alpha: BAY15_3492; 2-oxoisovalerate dehydrogenase E1 component subunit beta: BAY15_3493; 2-oxoisovalerate dehydrogenase E1 component: BAY15_2385.
(S)-2-Methylbutanoyl-CoA <=> [Dihydrolipoyllysine-residue (2-methylpropanoyl)transferase] S-(2-methylbutanoyl)dihydrolipoyllysine. (S)-2-Methylbutanoyl-CoA + Enzyme N6-(dihydrolipoyl)lysine <=> CoA + [Dihydrolipoyllysine-residue (2-methylpropanoyl)transferase] S-(2-methylbutanoyl)dihydrolipoyllysine (R03174, EC 2.3.1.168). Catalysed by 2-oxoisovalerate dehydrogenase E2 component (dihydrolipoyl transacylase): BAY15_3495.
alpha-D-Glucose <=> D-Fructose (R00878, EC 5.3.1.5). Catalysed by xylose isomerase: BAY15_2025.
D-Fructose <=> D-Fructose 6-phosphate. ATP + D-Fructose <=> ADP + D-Fructose 6-phosphate (R00760, EC 2.7.1.4). Catalysed by fructokinase: BAY15_1765.
D-Fructose 1-phosphate <=> Glycerone phosphate. D-Fructose 1-phosphate <=> Glycerone phosphate + D-Glyceraldehyde (R02568, EC 4.1.2.13). Catalysed by fructose-bisphosphate aldolase, class I: BAY15_2970.
D-Mannose <=> D-Mannose 6-phosphate. Protein N(pi)-phospho-L-histidine + D-Mannose <=> Protein histidine + D-Mannose 6-phosphate (R02630, EC 2.7.1.191). Catalysed by mannose PTS system EIIA component: BAY15_1104.
alpha-D-Glucose <=> beta-D-Glucose (R01602, EC 5.1.3.3). Catalysed by aldose 1-epimerase: BAY15_2017.
beta-D-Glucose <=> beta-D-Glucose 6-phosphate. ATP + beta-D-Glucose <=> ADP + beta-D-Glucose 6-phosphate (R01600, EC 2.7.1.2). Catalysed by glucokinase: BAY15_1593, BAY15_1758, BAY15_3178.
CTP <=> CMP. CTP + H2O <=> CMP + Diphosphate (R00515, EC 3.6.1.9, 3.6.1.-). Catalysed by nucleoside triphosphate diphosphatase: BAY15_2830; nucleoside triphosphate pyrophosphatase: BAY15_2648.
CMP <=> Cytosine. CMP + H2O <=> Cytosine + D-Ribose 5-phosphate (R00510, EC 3.2.2.10). Catalysed by pyrimidine/purine-5'-nucleotide nucleosidase: BAY15_1492.
CMP <=> Cytidine. CMP + H2O <=> Cytidine + Orthophosphate (R00511, EC 3.1.3.5). Catalysed by 5'-nucleotidase: BAY15_2350; 5'/3'-nucleotidase: BAY15_1543.
Uracil <=> Cytosine. Cytosine + H2O <=> Uracil + Ammonia (R00974, EC 3.5.4.1). Catalysed by cytosine/creatinine deaminase: BAY15_3211.
CDP <=> CMP. ATP + CMP <=> ADP + CDP (R00512, EC 2.7.4.25). Catalysed by CMP/dCMP kinase: BAY15_1696.
dCTP <=> dUTP. dCTP + H2O <=> dUTP + Ammonia (R02325, EC 3.5.4.13). Catalysed by dCTP deaminase: BAY15_2614.
dUDP <=> dUMP. ATP + dUMP <=> ADP + dUDP (R02098, EC 2.7.4.9). Catalysed by dTMP kinase: BAY15_1043.
L-Serine <=> Dehydroalanine. L-Serine <=> Dehydroalanine + H2O (R00590, EC 4.3.1.17). Catalysed by L-serine dehydratase: BAY15_2803.
L-Serine <=> L-Cysteine. L-Serine + Hydrogen sulfide <=> L-Cysteine + H2O (R00891, EC 4.2.1.22). Catalysed by cystathionine beta-synthase: BAY15_0692.
L-Serine <=> 5,10-Methylenetetrahydromethanopterin. L-Serine + 5,6,7,8-Tetrahydromethanopterin <=> 5,10-Methylenetetrahydromethanopterin + Glycine + H2O (R09099, EC 2.1.2.1). Catalysed by glycine hydroxymethyltransferase: BAY15_0776.
Chitin <=> N-Acetyl-D-glucosamine. Chitin + H2O <=> N-Acetyl-D-glucosamine + Chitin (R01206, EC 3.2.1.14). Catalysed by chitinase: BAY15_0755, BAY15_2552.
N-Acetyl-D-glucosamine <=> N-Acetyl-alpha-D-glucosamine 1-phosphate. N-Acetyl-D-glucosamine + ATP <=> N-Acetyl-alpha-D-glucosamine 1-phosphate + ADP (R08968, EC 2.7.1.162, 2.7.1.-). Catalysed by N-acetylmuramate 1-kinase: BAY15_1129.
Chitin <=> Chitobiose. Chitin + H2O <=> Chitobiose + Chitin (R02334, EC 3.2.1.14). Catalysed by chitinase: BAY15_0755, BAY15_2552.
Chitobiose <=> N-Acetyl-D-glucosamine. Chitobiose + H2O <=> 2 N-Acetyl-D-glucosamine (R00022, EC 3.2.1.52). Catalysed by beta-N-acetylhexosaminidase: BAY15_2729; hexosaminidase: BAY15_3180.
Uroporphyrinogen I <=> Coproporphyrinogen I. Uroporphyrinogen I <=> Coproporphyrinogen I + 4 CO2 (R04972, EC 4.1.1.37). Catalysed by uroporphyrinogen decarboxylase: BAY15_2793.
Heme <=> Heme O. Heme + H2O + trans,trans-Farnesyl diphosphate <=> Heme O + Diphosphate (R07411, EC 2.5.1.141). Catalysed by heme o synthase: BAY15_0532.
Heme O <=> Heme A. Heme O + H2O + 2 Acceptor <=> Heme A + 2 Reduced acceptor (R07412, EC 1.17.99.9). Catalysed by heme a synthase: BAY15_0531.
Hydroxyproline <=> L-1-Pyrroline-3-hydroxy-5-carboxylate. Hydroxyproline + NAD+ <=> L-1-Pyrroline-3-hydroxy-5-carboxylate + NADH + H+ (R03291, EC 1.5.1.2). Catalysed by pyrroline-5-carboxylate reductase: BAY15_1085.
Hydroxyproline <=> L-1-Pyrroline-3-hydroxy-5-carboxylate. Hydroxyproline + NADP+ <=> L-1-Pyrroline-3-hydroxy-5-carboxylate + NADPH + H+ (R03293, EC 1.5.1.2). Catalysed by pyrroline-5-carboxylate reductase: BAY15_1085.
alpha-D-Ribose 1-phosphate <=> D-Ribose 5-phosphate (R01057, EC 5.4.2.2). Catalysed by phosphomannomutase / phosphoglucomutase: BAY15_0499, BAY15_0721.
UMP <=> UTP. UTP + H2O <=> UMP + Diphosphate (R00662, EC 3.6.1.9, 3.6.1.-). Catalysed by nucleoside triphosphate diphosphatase: BAY15_2830; nucleoside triphosphate pyrophosphatase: BAY15_2648; UTP pyrophosphatase: BAY15_2708.
UMP <=> Uridine. UMP + H2O <=> Uridine + Orthophosphate (R00963, EC 3.1.3.5). Catalysed by 5'-nucleotidase: BAY15_2350; 5'/3'-nucleotidase: BAY15_1543.
UMP <=> Uracil. UMP + Diphosphate <=> Uracil + 5-Phospho-alpha-D-ribose 1-diphosphate (R00966, EC 2.4.2.9). Catalysed by uracil phosphoribosyltransferase: BAY15_1617.
UMP <=> Uracil. UMP + H2O <=> Uracil + D-Ribose 5-phosphate (R12955, EC 3.2.2.10). Catalysed by pyrimidine/purine-5'-nucleotide nucleosidase: BAY15_1492.
Riboflavin <=> FMN. FMN + H2O <=> Riboflavin + Orthophosphate (R00548, EC 3.1.3.102, 3.1.3.2). Catalysed by acid phosphatase (class A): BAY15_0176, BAY15_2195; FMN hydrolase / 5-amino-6-(5-phospho-D-ribitylamino)uracil phosphatase: BAY15_0459.
Thiamin diphosphate <=> Thiamin monophosphate. Thiamin diphosphate + H2O <=> Thiamin monophosphate + Orthophosphate (R00615, EC 3.6.1.-). Catalysed by ribosome biogenesis GTPase / thiamine phosphate phosphatase: BAY15_3106.
Thiamin diphosphate <=> Thiamin triphosphate. Thiamin diphosphate + ADP <=> Thiamin triphosphate + AMP (R11319, EC 2.7.4.3). Catalysed by adenylate kinase: BAY15_3046.
1-Phosphatidyl-D-myo-inositol <=> Inositol 1-phosphate. 1-Phosphatidyl-D-myo-inositol + H2O <=> Inositol 1-phosphate + 1,2-Diacyl-sn-glycerol (R03332, EC 3.1.4.3). Catalysed by phospholipase C: BAY15_0285.
Inositol 1-phosphate <=> myo-Inositol. Inositol 1-phosphate + H2O <=> myo-Inositol + Orthophosphate (R01185, EC 3.1.3.25). Catalysed by myo-inositol-1(or 4)-monophosphatase: BAY15_2489.
Menaquinone <=> Menaquinol. Menaquinone + H+ + NADH <=> Menaquinol + NAD+ (R02964, EC 1.6.5.2). Catalysed by NAD(P)H dehydrogenase (quinone): BAY15_0896.
2-Polyprenyl-6-methoxyphenol <=> 2-Polyprenyl-6-methoxy-1,4-benzoquinone. 2-Polyprenyl-6-methoxyphenol + Oxygen <=> 2-Polyprenyl-6-methoxy-1,4-benzoquinone + H2O (R08773, EC 1.14.13.-). Catalysed by 2-octaprenyl-6-methoxyphenol hydroxylase: BAY15_0861.
2-Polyprenyl-6-methoxy-1,4-benzoquinone <=> 2-Polyprenyl-3-methyl-6-methoxy-1,4-benzoquinone. 2-Polyprenyl-6-methoxy-1,4-benzoquinone + S-Adenosyl-L-methionine <=> 2-Polyprenyl-3-methyl-6-methoxy-1,4-benzoquinone + S-Adenosyl-L-homocysteine (R08774). Catalysed by demethylmenaquinone methyltransferase / 2-methoxy-6-polyprenyl-1,4-benzoquinol methylase: BAY15_3210.
2-Polyprenyl-3-methyl-6-methoxy-1,4-benzoquinone <=> 2-Polyprenyl-3-methyl-5-hydroxy-6-methoxy-1,4-benzoquinone. 2-Polyprenyl-3-methyl-6-methoxy-1,4-benzoquinone + Reduced acceptor + Oxygen <=> 2-Polyprenyl-3-methyl-5-hydroxy-6-methoxy-1,4-benzoquinone + Acceptor + H2O (R08775, EC 1.14.13.-). Catalysed by 3-demethoxyubiquinol 3-hydroxylase: BAY15_0862; 3-demethoxyubiquinol 3-hydroxylase: BAY15_3457.
Links Ubiquinol and Ubiquinone. 2 Ubiquinol + Oxygen + 4 H+ <=> 2 Ubiquinone + 2 H2O + 4 H+ (R11325, EC 7.1.1.7). Catalysed by cytochrome bd ubiquinol oxidase subunit I: BAY15_2454, BAY15_3659; cytochrome bd ubiquinol oxidase subunit II: BAY15_2455, BAY15_3658.
Links Ubiquinol and Ubiquinone. 2 Ubiquinol + Oxygen + 8 H+ <=> 2 Ubiquinone + 2 H2O + 8 H+ (R11335, EC 7.1.1.3). Catalysed by cytochrome o ubiquinol oxidase subunit II: BAY15_1284; cytochrome o ubiquinol oxidase subunit I: BAY15_1285.
meso-2,6-Diaminoheptanedioate <=> UDP-N-acetylmuramoyl-L-alanyl-gamma-D-glutamyl-meso-2,6-diaminopimelate. ATP + UDP-N-acetylmuramoyl-L-alanyl-D-glutamate + meso-2,6-Diaminoheptanedioate <=> ADP + Orthophosphate + UDP-N-acetylmuramoyl-L-alanyl-gamma-D-glutamyl-meso-2,6-diaminopimelate (R02788, EC 6.3.2.13). Catalysed by UDP-N-acetylmuramoyl-L-alanyl-D-glutamate--2,6-diaminopimelate ligase: BAY15_0799.
UDP-N-acetylmuramoyl-L-alanyl-gamma-D-glutamyl-meso-2,6-diaminopimelate <=> UDP-N-acetylmuramoyl-L-alanyl-D-glutamyl-6-carboxy-L-lysyl-D-alanyl-D-alanine. ATP + UDP-N-acetylmuramoyl-L-alanyl-gamma-D-glutamyl-meso-2,6-diaminopimelate + D-Alanyl-D-alanine <=> ADP + Orthophosphate + UDP-N-acetylmuramoyl-L-alanyl-D-glutamyl-6-carboxy-L-lysyl-D-alanyl-D-alanine (R04617, EC 6.3.2.10). Catalysed by UDP-N-acetylmuramoyl-tripeptide--D-alanyl-D-alanine ligase: BAY15_0800.
UDP-N-acetylmuramoyl-L-alanyl-D-glutamyl-6-carboxy-L-lysyl-D-alanyl-D-alanine <=> Undecaprenyl-diphospho-N-acetylmuramoyl-L-alanyl-D-glutamyl-meso-2,6-diaminopimeloyl-D-alanyl-D-alanine. UDP-N-acetylmuramoyl-L-alanyl-D-glutamyl-6-carboxy-L-lysyl-D-alanyl-D-alanine + di-trans,poly-cis-Undecaprenyl phosphate <=> UMP + Undecaprenyl-diphospho-N-acetylmuramoyl-L-alanyl-D-glutamyl-meso-2,6-diaminopimeloyl-D-alanyl-D-alanine (R05630, EC 2.7.8.13). Catalysed by phospho-N-acetylmuramoyl-pentapeptide-transferase: BAY15_0801.
Undecaprenyl-diphospho-N-acetylmuramoyl-L-alanyl-D-glutamyl-meso-2,6-diaminopimeloyl-D-alanyl-D-alanine <=> Undecaprenyl-diphospho-N-acetylmuramoyl-(N-acetylglucosamine)-L-alanyl-D-glutamyl-meso-2,6-diaminopimeloyl-D-alanyl-D-alanine. Undecaprenyl-diphospho-N-acetylmuramoyl-L-alanyl-D-glutamyl-meso-2,6-diaminopimeloyl-D-alanyl-D-alanine + UDP-N-acetyl-alpha-D-glucosamine <=> Undecaprenyl-diphospho-N-acetylmuramoyl-(N-acetylglucosamine)-L-alanyl-D-glutamyl-meso-2,6-diaminopimeloyl-D-alanyl-D-alanine + UDP (R05032, EC 2.4.1.227). Catalysed by UDP-N-acetylglucosamine--N-acetylmuramyl-(pentapeptide) pyrophosphoryl-undecaprenol N-acetylglucosamine transferase: BAY15_0803.
UDP-glucose <=> D-Glucose 1-phosphate. UDP-glucose + H2O <=> UMP + D-Glucose 1-phosphate (R00287, EC 3.6.1.9). Catalysed by nucleoside triphosphate diphosphatase: BAY15_2830.
Sucrose <=> D-Glucose + D-Fructose. Sucrose + H2O <=> D-Fructose + D-Glucose (R00801, EC 3.2.1.20). Catalysed by alpha-glucosidase: BAY15_1168, BAY15_1170, BAY15_3535.
alpha,alpha-Trehalose <=> D-Glucose. alpha,alpha-Trehalose + H2O <=> 2 D-Glucose (R00010, EC 3.2.1.28). Catalysed by alpha,alpha-trehalase: BAY15_1272.
UDP-glucose <=> alpha,alpha'-Trehalose 6-phosphate. UDP-glucose + alpha-D-Glucose 6-phosphate <=> UDP + alpha,alpha'-Trehalose 6-phosphate (R02737, EC 2.4.1.15). Catalysed by trehalose 6-phosphate synthase: BAY15_2908.
alpha,alpha'-Trehalose 6-phosphate <=> alpha,alpha-Trehalose. alpha,alpha'-Trehalose 6-phosphate + H2O <=> alpha,alpha-Trehalose + Orthophosphate (R02778, EC 3.1.3.12). Catalysed by trehalose 6-phosphate phosphatase: BAY15_2906.
Cellobiose <=> D-Glucose. Cellobiose + H2O <=> 2 D-Glucose (R00306, EC 3.2.1.21). Catalysed by beta-glucosidase: BAY15_0544, BAY15_2019, BAY15_2024, BAY15_2210, BAY15_3416.
Cellodextrin <=> Cellobiose. Cellodextrin + (n-2) H2O <=> (n-2) D-Glucose + Cellobiose (R02887, EC 3.2.1.21). Catalysed by beta-glucosidase: BAY15_0544, BAY15_2019, BAY15_2024, BAY15_2210, BAY15_3416.
beta-D-Glucoside <=> D-Glucose. beta-D-Glucoside + H2O <=> D-Glucose + ROH (R03527, EC 3.2.1.21). Catalysed by beta-glucosidase: BAY15_0544, BAY15_2019, BAY15_2024, BAY15_2210, BAY15_3416.
O-Succinyl-L-homoserine <=> 2-Oxobutanoate. O-Succinyl-L-homoserine + H2O <=> 2-Oxobutanoate + Succinate + Ammonia (R00999, EC 2.5.1.48). Catalysed by cystathionine gamma-synthase: BAY15_2806.
O-Succinyl-L-homoserine <=> L-Homocysteine. O-Succinyl-L-homoserine + Hydrogen sulfide <=> L-Homocysteine + Succinate (R01288, EC 2.5.1.48). Catalysed by cystathionine gamma-synthase: BAY15_2806.
(Indol-3-yl)acetamide <=> Indole-3-acetate. (Indol-3-yl)acetamide + H2O <=> Indole-3-acetate + Ammonia (R03096, EC 3.5.1.4). Catalysed by amidase: BAY15_0955.
L-Formylkynurenine <=> Formylanthranilate. L-Formylkynurenine + H2O <=> Formylanthranilate + L-Alanine (R03936, EC 3.7.1.3). Catalysed by kynureninase: BAY15_2345.
Anthranilate <=> L-Kynurenine. L-Kynurenine + H2O <=> Anthranilate + L-Alanine (R00987, EC 3.7.1.3). Catalysed by kynureninase: BAY15_2345.
3-Hydroxyanthranilate <=> Cinnavalininate. 2 3-Hydroxyanthranilate + 4 Oxygen <=> Cinnavalininate + 2 Superoxide + 2 Hydrogen peroxide + 2 H+ (R02670, EC 1.11.1.21, 1.11.1.6). Catalysed by catalase: BAY15_0457, BAY15_2764; catalase-peroxidase: BAY15_1302.
Nicotinate D-ribonucleotide <=> Nicotinate. Nicotinate D-ribonucleotide + Diphosphate + ADP + Orthophosphate <=> Nicotinate + 5-Phospho-alpha-D-ribose 1-diphosphate + ATP + H2O + H+ (R01724, EC 6.3.4.21). Catalysed by nicotinate phosphoribosyltransferase: BAY15_0772.
Nicotinate <=> Nicotinamide. Nicotinamide + H2O <=> Nicotinate + Ammonia (R01268, EC 3.5.1.19). Catalysed by nicotinamidase/pyrazinamidase: BAY15_0372.
Nicotinate D-ribonucleotide <=> Deamino-NAD+. Deamino-NAD+ + H2O <=> AMP + Nicotinate D-ribonucleotide (R03004, EC 3.6.1.22, 3.6.1.9). Catalysed by NAD+ diphosphatase: BAY15_3445; nucleoside triphosphate diphosphatase: BAY15_2830.
Nicotinate D-ribonucleotide <=> Nicotinate D-ribonucleoside. Nicotinate D-ribonucleotide + H2O <=> Nicotinate D-ribonucleoside + Orthophosphate (R03346, EC 3.1.3.5). Catalysed by 5'-nucleotidase: BAY15_2350; 5'/3'-nucleotidase: BAY15_1543.
NAD+ <=> NADP+. ATP + NAD+ <=> ADP + NADP+ (R00104, EC 2.7.1.23). Catalysed by NAD+ kinase: BAY15_2351.
NAD+ <=> NADP+. NADPH + NAD+ + H+ <=> NADP+ + NADH + H+ (R13176, EC 7.1.1.1). Catalysed by proton-translocating NAD(P)+ transhydrogenase subunit alpha: BAY15_0884, BAY15_0888; proton-translocating NAD(P)+ transhydrogenase subunit beta: BAY15_0889.
dGDP <=> dGTP. dGTP + Pyruvate <=> dGDP + Phosphoenolpyruvate (R01858, EC 2.7.1.40). Catalysed by pyruvate kinase: BAY15_2971.
dGDP <=> dGMP. ATP + dGMP <=> ADP + dGDP (R02090, EC 2.7.4.8). Catalysed by guanylate kinase: BAY15_3014.
dCDP <=> dCMP. ATP + dCMP <=> ADP + dCDP (R01665, EC 2.7.4.25). Catalysed by CMP/dCMP kinase: BAY15_1696.
4-Methyl-2-oxopentanoate <=> L-Leucine. L-Leucine + H2O + NAD+ <=> 4-Methyl-2-oxopentanoate + Ammonia + NADH + H+ (R01088, EC 1.4.1.9). Catalysed by leucine dehydrogenase: BAY15_2714.
Links Enzyme N6-(lipoyl)lysine + 4-Methyl-2-oxopentanoate and [Dihydrolipoyllysine-residue (2-methylpropanoyl)transferase] S-(3-methylbutanoyl)dihydrolipoyllysine. 4-Methyl-2-oxopentanoate + Enzyme N6-(lipoyl)lysine <=> [Dihydrolipoyllysine-residue (2-methylpropanoyl)transferase] S-(3-methylbutanoyl)dihydrolipoyllysine + CO2 (R01702, EC 1.2.4.4). Catalysed by 2-oxoisovalerate dehydrogenase E1 component subunit alpha: BAY15_3492; 2-oxoisovalerate dehydrogenase E1 component subunit beta: BAY15_3493; 2-oxoisovalerate dehydrogenase E1 component: BAY15_2385.
L-Alanine <=> D-Alanine (R00401, EC 5.1.1.1). Catalysed by alanine racemase: BAY15_0656.
L-Citrulline <=> L-Arginine. L-Arginine + H2O <=> L-Citrulline + Ammonia (R00552, EC 3.5.3.6). Catalysed by arginine deiminase: BAY15_1934.
4-Guanidinobutanamide <=> 4-Guanidinobutanoate. 4-Guanidinobutanamide + H2O <=> 4-Guanidinobutanoate + Ammonia (R03180, EC 3.5.1.4). Catalysed by amidase: BAY15_0955.
Indole <=> L-Tryptophan. L-Serine + Indole <=> L-Tryptophan + H2O (R00674, EC 4.2.1.20). Catalysed by tryptophan synthase alpha chain: BAY15_2586; tryptophan synthase beta chain: BAY15_2588.
Pyridoxal phosphate <=> Pyridoxamine phosphate. Pyridoxamine phosphate + H2O + Oxygen <=> Pyridoxal phosphate + Ammonia + Hydrogen peroxide (R00277, EC 1.4.3.5). Catalysed by pyridoxamine 5'-phosphate oxidase: BAY15_2787.
Pyridoxamine phosphate <=> Pyridoxamine. ATP + Pyridoxamine <=> ADP + Pyridoxamine phosphate (R02493, EC 2.7.1.35). Catalysed by pyridoxine kinase: BAY15_1656.
D-Glucono-1,5-lactone <=> D-Glucose. D-Glucose + Ubiquinone <=> D-Glucono-1,5-lactone + Ubiquinol (R06620, EC 1.1.5.2). Catalysed by quinoprotein glucose dehydrogenase: BAY15_2325.
2-Dehydro-3-deoxy-D-gluconate <=> (4S)-4,6-Dihydroxy-2,5-dioxohexanoate. 2-Dehydro-3-deoxy-D-gluconate + NAD+ <=> (4S)-4,6-Dihydroxy-2,5-dioxohexanoate + NADH + H+ (R01542, EC 1.1.1.127). Catalysed by 2-dehydro-3-deoxy-D-gluconate 5-dehydrogenase: BAY15_0168.
O-Phospho-L-serine <=> L-Cysteine. O-Phospho-L-serine + Hydrogen sulfide <=> L-Cysteine + Orthophosphate (R07274, EC 2.5.1.47). Catalysed by cysteine synthase: BAY15_2967, BAY15_3239.
Thymidine <=> dTMP. ATP + Thymidine <=> ADP + dTMP (R01567, EC 2.7.1.21). Catalysed by thymidine kinase: BAY15_0186.
dTTP <=> dTMP. dTTP + H2O <=> dTMP + Diphosphate (R11323, EC 3.6.1.9, 3.6.1.-). Catalysed by nucleoside triphosphate diphosphatase: BAY15_2830; nucleoside triphosphate pyrophosphatase: BAY15_2648.
dTMP <=> Thymine. dTMP + H2O <=> Thymine + 2-Deoxy-D-ribose 1-phosphate (R12956, EC 3.2.2.10). Catalysed by pyrimidine/purine-5'-nucleotide nucleosidase: BAY15_1492.
Thymidine <=> dTMP. dTMP + H2O <=> Thymidine + Orthophosphate (R01569, EC 3.1.3.5). Catalysed by 5'-nucleotidase: BAY15_2350; 5'/3'-nucleotidase: BAY15_1543.
7,8-Diaminononanoate <=> 8-Amino-7-(carboxyamino)nonanoate. 7,8-Diaminononanoate + CO2 <=> 8-Amino-7-(carboxyamino)nonanoate (R12933, EC 6.3.3.3). Catalysed by dethiobiotin synthetase: BAY15_0674.
3-Hydroxypimeloyl-CoA <=> 3-Oxopimeloyl-CoA. 3-Hydroxypimeloyl-CoA + NAD+ <=> 3-Oxopimeloyl-CoA + NADH + H+ (R05305, EC 1.1.1.35). Catalysed by 3-hydroxyacyl-CoA dehydrogenase / enoyl-CoA hydratase / 3-hydroxybutyryl-CoA epimerase: BAY15_2742; 3-hydroxyacyl-CoA dehydrogenase: BAY15_1705.
3-Oxopimeloyl-CoA <=> Glutaryl-CoA. 3-Oxopimeloyl-CoA + CoA <=> Glutaryl-CoA + Acetyl-CoA (R05586, EC 2.3.1.16). Catalysed by acetyl-CoA acyltransferase: BAY15_1704.
Biotin <=> Biotinyl-5'-AMP. ATP + Biotin <=> Diphosphate + Biotinyl-5'-AMP (R01074, EC 6.3.4.15). Catalysed by BirA family transcriptional regulator, biotin operon repressor / biotin---[acetyl-CoA-carboxylase] ligase: BAY15_0430.
Biotinyl-5'-AMP <=> Holo-[carboxylase]. Biotinyl-5'-AMP + Apo-[carboxylase] <=> AMP + Holo-[carboxylase] (R05145, EC 6.3.4.15). Catalysed by BirA family transcriptional regulator, biotin operon repressor / biotin---[acetyl-CoA-carboxylase] ligase: BAY15_0430.
HCO3- <=> CO2. HCO3- + H+ <=> CO2 + H2O (R10092, EC 4.2.1.1). Catalysed by carbonic anhydrase: BAY15_2343.
Maltose <=> D-Glucose. Maltose + H2O <=> 2 D-Glucose (R00028, EC 3.2.1.20). Catalysed by alpha-glucosidase: BAY15_1168, BAY15_1170, BAY15_3535.
Maltose <=> D-Glucose. Amylose + n D-Glucose <=> n Maltose (R05196, EC 2.4.1.25). Catalysed by 4-alpha-glucanotransferase: BAY15_2107.
S-Adenosyl-L-homocysteine <=> S-Inosyl-L-homocysteine. S-Adenosyl-L-homocysteine + H2O <=> S-Inosyl-L-homocysteine + Ammonia (R00193, EC 3.5.4.28). Catalysed by 5-methylthioadenosine/S-adenosylhomocysteine deaminase: BAY15_2483.
7,8-Dihydrobiopterin <=> Biopterin. 7,8-Dihydrobiopterin + NADP+ <=> Biopterin + NADPH + H+ (R12644, EC 1.5.1.33). Catalysed by pteridine reductase: BAY15_3183.
Tetrahydrobiopterin <=> Biopterin. Tetrahydrobiopterin + 2 NADP+ <=> Biopterin + 2 NADPH + 2 H+ (R01812, EC 1.5.1.33). Catalysed by pteridine reductase: BAY15_3183.
Tetrahydrobiopterin <=> 4a-Hydroxytetrahydrobiopterin. L-Phenylalanine + Tetrahydrobiopterin + Oxygen <=> L-Tyrosine + 4a-Hydroxytetrahydrobiopterin (R07211, EC 1.14.16.1). Catalysed by phenylalanine-4-hydroxylase: BAY15_0171.
4a-Hydroxytetrahydrobiopterin <=> Dihydrobiopterin. 4a-Hydroxytetrahydrobiopterin <=> Dihydrobiopterin + H2O (R04734, EC 4.2.1.96). Catalysed by 4a-hydroxytetrahydrobiopterin dehydratase: BAY15_2414.
Tetrahydrobiopterin <=> 7,8-Dihydrobiopterin. Tetrahydrobiopterin + NADP+ <=> 7,8-Dihydrobiopterin + NADPH + H+ (R11765, EC 1.5.1.3, 1.5.1.33). Catalysed by dihydrofolate reductase: BAY15_0851; pteridine reductase: BAY15_3183.
Naringenin <=> Naringenin 7-O-beta-D-glucoside. Naringenin 7-O-beta-D-glucoside + H2O <=> Naringenin + beta-D-Glucose (R13081, EC 3.2.1.21). Catalysed by beta-glucosidase: BAY15_0544, BAY15_2019, BAY15_2024, BAY15_2210, BAY15_3416.
(S)-4-Hydroxymandelonitrile <=> Dhurrin. Dhurrin + H2O <=> (S)-4-Hydroxymandelonitrile + beta-D-Glucose (R10035, EC 3.2.1.21). Catalysed by beta-glucosidase: BAY15_0544, BAY15_2019, BAY15_2024, BAY15_2210, BAY15_3416.
Galactosylceramide <=> Sulfatide. Sulfatide + H2O <=> Galactosylceramide + Sulfate (R04856, EC 3.1.6.1). Catalysed by arylsulfatase: BAY15_1998, BAY15_2008, BAY15_2447.
S-(Hydroxymethyl)glutathione <=> S-Formylglutathione. S-(Hydroxymethyl)glutathione + NAD+ <=> S-Formylglutathione + NADH + H+ (R06983, EC 1.1.1.284). Catalysed by S-(hydroxymethyl)glutathione dehydrogenase / alcohol dehydrogenase: BAY15_3123.
S-Formylglutathione <=> Formate. S-Formylglutathione + H2O <=> Formate + Glutathione (R00527, EC 3.1.2.12). Catalysed by S-formylglutathione hydrolase: BAY15_3122.
Molybdoenzyme molybdenum cofactor <=> Guanylyl molybdenum cofactor. Molybdoenzyme molybdenum cofactor + GTP <=> Guanylyl molybdenum cofactor + Diphosphate (R11581, EC 2.7.7.77). Catalysed by molybdenum cofactor guanylyltransferase: BAY15_2090.
Molybdoenzyme molybdenum cofactor <=> Cytidylyl molybdenum cofactor. Molybdoenzyme molybdenum cofactor + CTP <=> Cytidylyl molybdenum cofactor + Diphosphate (R11582, EC 2.7.7.76). Catalysed by molybdenum cofactor cytidylyltransferase: BAY15_2097.
Propanoate <=> Propanoyl-CoA. ATP + Propanoate + CoA <=> AMP + Diphosphate + Propanoyl-CoA (R00925, EC 6.2.1.1, 6.2.1.17). Catalysed by acetyl-CoA synthetase: BAY15_0041; propionyl-CoA synthetase: BAY15_0962.
D-Galactosamine 6-phosphate <=> D-Tagatose 6-phosphate. D-Galactosamine 6-phosphate + H2O <=> D-Tagatose 6-phosphate + Ammonia (R08365, EC 3.5.99.-). Catalysed by D-galactosamine 6-phosphate deaminase/isomerase: BAY15_3536.
D-Tagatose 6-phosphate <=> D-Tagatose 1,6-bisphosphate. D-Tagatose 6-phosphate + ATP <=> D-Tagatose 1,6-bisphosphate + ADP (R03236, EC 2.7.1.11). Catalysed by ATP-dependent phosphofructokinase / diphosphate-dependent phosphofructokinase: BAY15_3047.
D-Tagatose 1,6-bisphosphate <=> D-Glyceraldehyde 3-phosphate. D-Tagatose 1,6-bisphosphate <=> Glycerone phosphate + D-Glyceraldehyde 3-phosphate (R01069, EC 4.1.2.40). Catalysed by D-tagatose-1,6-bisphosphate aldolase subunit GatZ/KbaZ: BAY15_3538.
myo-Inositol 4-phosphate <=> myo-Inositol. myo-Inositol 4-phosphate + H2O <=> myo-Inositol + Orthophosphate (R01186, EC 3.1.3.25). Catalysed by myo-inositol-1(or 4)-monophosphatase: BAY15_2489.
N-Carbamoylputrescine <=> Putrescine. N-Carbamoylputrescine + H2O <=> Putrescine + CO2 + Ammonia (R01152, EC 3.5.1.53). Catalysed by N-carbamoylputrescine amidase: BAY15_1691.
3,4-Dihydroxymandelaldehyde <=> 3,4-Dihydroxyphenylethyleneglycol. 3,4-Dihydroxyphenylethyleneglycol + NAD+ <=> 3,4-Dihydroxymandelaldehyde + NADH + H+ (R04880, EC 1.1.1.1). Catalysed by S-(hydroxymethyl)glutathione dehydrogenase / alcohol dehydrogenase: BAY15_3123.
